Riboflavin metabolism in an organism or community that the file does not name
Subsystem of SRR9222438.asm1 (Gibbons-Lab/2021_microbiome_course_data), a genome-scale metabolic model of an organism or community that the file does not name. It holds 3 reactions and 3 genes.
The model file names no subsystems; reactions are grouped by the subsystem or pathway that their identifiers have in BiGG, VMH, KEGG or MetaCyc, so a group may be only a fragment of its pathway.

reaction | equation | compartment | EC | gene rule | PMID
ACP1_FMN: Acid phosphatase (FMN) | FMN C17H19N4O9P + H2O -> Phosphate + Riboflavin C17H20N4O6 | cytosol | 3.1.3.102, 3.1.3.2 | k141_43_105 | -
GTPCII: GTP cyclohydrolase II | GTP + 3 H2O -> 2 5 Diamino 6 hydroxy 4 5 phosphoribosylamino pyrimidine + Formate + 2 H+ + Diphosphate | cytosol | - | k141_43_451 | -
DHPPDA: Diaminohydroxyphosphoribosylaminopyrimidine deaminase | 2 5 Diamino 6 hydroxy 4 5 phosphoribosylamino pyrimidine + H2O + H+ -> 5-Amino-6-(5'-phosphoribosylamino)uracil + Ammonium | cytosol | - | k141_43_449 | -

Genes: k141_43_105, k141_43_449, k141_43_451